A KEGG organism pathway
Organism: Citrobacter sp. TBCP-5362 (Prokaryotes > Bacteria > Enterobacteria > Citrobacter)
The steps and any description are KEGG's general ones. This genome's genes are matched to them by orthology.
Only part of this genome's gene assignments is listed here.

Reaction sequence 1
(1) D-Fructose 6-phosphate <=> D-Mannose 6-phosphate. D-Mannose 6-phosphate <=> D-Fructose 6-phosphate (R00772, EC 5.3.1.8). Catalysed by mannose-6-phosphate isomerase: manA (FD428_11560).
(2) D-Mannose 6-phosphate <=> D-Mannose 1-phosphate (R01818, EC 5.4.2.8). Catalysed by phosphomannomutase: cpsG (FD428_08025).
(3) D-Mannose 1-phosphate => GDP-mannose. GTP + D-Mannose 1-phosphate <=> Diphosphate + GDP-mannose (R00885, EC 2.7.7.13). Catalysed by mannose-1-phosphate guanylyltransferase: cpsB (FD428_08020).

Further reactions
* GDP-mannose => GDP-4-dehydro-6-deoxy-D-mannose. GDP-mannose <=> GDP-4-dehydro-6-deoxy-D-mannose + H2O (R00888, EC 4.2.1.47). Catalysed by GDPmannose 4,6-dehydratase: gmd (FD428_08000).
* D-Fructose 6-phosphate => D-Fructose 1,6-bisphosphate. ATP + D-Fructose 6-phosphate <=> ADP + D-Fructose 1,6-bisphosphate (R00756, EC 2.7.1.11). Catalysed by 6-phosphofructokinase 2: pfkB (FD428_12100).
* D-Fructose 1,6-bisphosphate => D-Fructose 6-phosphate. D-Fructose 1,6-bisphosphate + H2O <=> D-Fructose 6-phosphate + Orthophosphate (R00762, EC 3.1.3.11). Catalysed by fructose-1,6-bisphosphatase II: glpX (FD428_20665).
* D-Fructose 1,6-bisphosphate <=> D-Glyceraldehyde 3-phosphate. D-Fructose 1,6-bisphosphate <=> Glycerone phosphate + D-Glyceraldehyde 3-phosphate (R01068, EC 4.1.2.13). Catalysed by fructose-bisphosphate aldolase, class I: fbaB (FD428_07830).
* D-Glyceraldehyde 3-phosphate <=> Glycerone phosphate (R01015, EC 5.3.1.1). Catalysed by triosephosphate isomerase (TIM): tpiA (FD428_20685).
* D-Fructose 1-phosphate <=> Glycerone phosphate + D-Glyceraldehyde (R02568, EC 4.1.2.13). Catalysed by fructose-bisphosphate aldolase, class I: fbaB.
* D-Fructose 1-phosphate => D-Fructose 1,6-bisphosphate. ATP + D-Fructose 1-phosphate <=> ADP + D-Fructose 1,6-bisphosphate (R13203, EC 2.7.1.56). Catalysed by 1-phosphofructokinase: fruK (FD428_07510).
* D-Mannose => D-Mannose 6-phosphate. Protein N(pi)-phospho-L-histidine + D-Mannose <=> Protein histidine + D-Mannose 6-phosphate (R02630, EC 2.7.1.191). Catalysed by mannose PTS system EIIAB component: manX (FD428_09450).
* L-Rhamnose <=> L-Rhamnulose (R02437, EC 5.3.1.14). Catalysed by L-rhamnose isomerase: rhaA (FD428_20770).
* L-Rhamnulose => L-Rhamnulose 1-phosphate. ATP + L-Rhamnulose <=> ADP + L-Rhamnulose 1-phosphate (R03014, EC 2.7.1.5). Catalysed by rhamnulokinase: rhaB (FD428_20765).
* L-Rhamnulose 1-phosphate => (S)-Lactaldehyde + Glycerone phosphate. L-Rhamnulose 1-phosphate <=> Glycerone phosphate + (S)-Lactaldehyde (R02263, EC 4.1.2.19). Catalysed by rhamnulose-1-phosphate aldolase: rhaD (FD428_20775).
* alpha-D-Glucose <=> D-Fructose (R00878, EC 5.3.1.5). Catalysed by xylose isomerase: xylA (FD428_00745).
* D-Sorbitol => Sorbitol 6-phosphate. Protein N(pi)-phospho-L-histidine + D-Sorbitol <=> Protein histidine + Sorbitol 6-phosphate (R05820, EC 2.7.1.198). Catalysed by glucitol/sorbitol PTS system EIIA component: srlB (FD428_04865); glucitol/sorbitol PTS system EIIB component: srlE (FD428_04870); glucitol/sorbitol PTS system EIIC component: srlA (FD428_04875).
* L-Fucose <=> L-Fuculose (R03163, EC 5.3.1.25, 5.3.1.3). Catalysed by L-fucose/D-arabinose isomerase: fucI (FD428_04385).
* L-Fuculose => L-Fuculose 1-phosphate. ATP + L-Fuculose <=> ADP + L-Fuculose 1-phosphate (R03241, EC 2.7.1.51). Catalysed by L-fuculokinase: fucK (FD428_04380).
* L-Fuculose 1-phosphate => (S)-Lactaldehyde + Glycerone phosphate. L-Fuculose 1-phosphate <=> Glycerone phosphate + (S)-Lactaldehyde (R02262, EC 4.1.2.17). Catalysed by L-fuculose-phosphate aldolase: fucA (FD428_04405).
* D-Allose => D-Allose 6-phosphate. ATP + D-Allose <=> ADP + D-Allose 6-phosphate (R03576, EC 2.7.1.55). Catalysed by allose kinase: alsK (FD428_19780).
* D-Allose 6-phosphate <=> D-Allulose 6-phosphate (R09030, EC 5.3.1.6). Catalysed by ribose 5-phosphate isomerase B: rpiB (FD428_19750).
* D-Allulose 6-phosphate <=> D-Fructose 6-phosphate (R09031, EC 5.1.3.-). Catalysed by D-allulose-6-phosphate 3-epimerase: rpe (FD428_19775).
* D-Mannitol 1-phosphate <=> D-Fructose 6-phosphate. D-Mannitol 1-phosphate + NAD+ <=> D-Fructose 6-phosphate + NADH + H+ (R00758, EC 1.1.1.17). Catalysed by mannitol-1-phosphate 5-dehydrogenase: mtlD (FD428_00610).
* D-Mannitol 1-phosphate <=> Mannitol. D-Mannitol 1-phosphate + H2O <=> Mannitol + Orthophosphate (R02167, EC 3.1.3.22). Catalysed by mannitol-1-/sugar-/sorbitol-6-/2-deoxyglucose-6-phosphatase: FD428_07870, hxpB (FD428_12120).
* Mannitol => D-Mannitol 1-phosphate. Protein N(pi)-phospho-L-histidine + Mannitol <=> Protein histidine + D-Mannitol 1-phosphate (R02704, EC 2.7.1.197). Catalysed by mannitol PTS system EIIA component: cmtB (FD428_03780).

This pathway is Fructose and mannose metabolism - Citrobacter sp. TBCP-5362.
KEGG pathway ciq00051
Class: Metabolism > Carbohydrate metabolism

Modules complete in this genome
* GDP-Man biosynthesis, Fru-6P => GDP-Man (M01000)
